# Cardiolipin Biosynthesis CL(a-13:0/i-22:0/i-22:0/i-13:0) (SMP0048771, PW049679)

Organism: Homo sapiens
Category: Disease

## Description
Cardiolipin (CL) is an important component of the inner mitochondrial membrane where it constitutes about 20% of the total lipid composition. It is essential for the optimal function of numerous enzymes that are involved in mitochondrial energy metabolism. (Wikipedia) Cardiolipin biosynthesis occurs mainly in the mitochondria, but there also exists an alternative synthesis route for CDP-diacylglycerol that takes place in the endoplasmic reticulum. This second route may supplement this pathway. All membrane-localized enzymes are coloured dark green in the image. First, dihydroxyacetone phosphate (or glycerone phosphate) from glycolysis is used by the cytosolic enzyme glycerol-3-phosphate dehydrogenase [NAD(+)] to synthesize sn-glycerol 3-phosphate. Second, the mitochondrial outer membrane enzyme glycerol-3-phosphate acyltransferase esterifies an acyl-group to the sn-1 position of sn-glycerol 3-phosphate to form 1-acyl-sn-glycerol 3-phosphate (lysophosphatidic acid or LPA). Third, the enzyme 1-acyl-sn-glycerol-3-phosphate acyltransferase converts LPA into phosphatidic acid (PA or 1,2-diacyl-sn-glycerol 3-phosphate) by esterifying an acyl-group to the sn-2 position of the glycerol backbone. PA is then transferred to the inner mitochondrial membrane to continue cardiolipin synthesis. Fourth, magnesium-dependent phosphatidate cytidylyltransferase catalyzes the conversion of PA into CDP-diacylglycerol. Fifth, CDP-diacylglycerol--glycerol-3-phosphate 3-phosphatidyltransferase synthesizes phosphatidylglycerophosphate (PGP). Sixth, phosphatidylglycerophosphatase and protein-tyrosine phosphatase dephosphorylates PGP to form phosphatidylglycerol (PG). Last, cardiolipin synthase catalyzes the synthesis of cardiolipin by transferring a phosphatidyl group from a second CDP-diacylglycerol to PG. It requires a divalent metal cation cofactor. Newly synthesized cardiolipins undergo remodeling, a process carried out by the enzyme tafazzin. A mutated tafazzin gene disrupts this post-synthetic remodeling and causes Barth syndrome (BTHS), an X-linked human disease (PMID: 16973164). BTHS patients seem to lack acyl specificity and consequently, many potential cardiolipin species can exist (PMID: 16226238).

## Steps
1. NADH + Dihydroxyacetone phosphate + Hydrogen Ion => NAD + Glycerol 3-phosphate; catalysed by Glycerol-3-phosphate dehydrogenase [NAD(+)], cytoplasmic (GPD1)
2. Anteisotridecanoyl-CoA + Glycerol 3-phosphate => Coenzyme A + LPA(a-13:0/0:0); catalysed by Glycerol-3-phosphate acyltransferase 1, mitochondrial (GPAM)
3. LPA(a-13:0/0:0) + Isodocosanoyl-CoA => Coenzyme A + PA(a-13:0/i-22:0); catalysed by 1-acyl-sn-glycerol-3-phosphate acyltransferase epsilon (AGPAT5)
4. Cytidine triphosphate + PA(a-13:0/i-22:0) => CDP-DG(a-13:0/i-22:0) + Pyrophosphate; catalysed by Phosphatidate cytidylyltransferase 2 (CDS2); EC 2.7.7.41
5. CDP-DG(a-13:0/i-22:0) + Glycerol 3-phosphate => PGP(a-13:0/i-22:0) + Cytidine monophosphate; catalysed by CDP-diacylglycerol--glycerol-3-phosphate 3-phosphatidyltransferase, mitochondrial (PGS1); EC 2.7.8.5
6. PGP(a-13:0/i-22:0) + Water => PG(a-13:0/i-22:0) + Phosphate; catalysed by Phosphatidylglycerophosphatase and protein-tyrosine phosphatase 1 (PTPMT1)
7. CDP-DG(i-22:0/i-13:0) + PG(a-13:0/i-22:0) => Cytidine monophosphate + CL(a-13:0/i-22:0/i-22:0/i-13:0); catalysed by Cardiolipin synthase (CRLS1)

## Linked pathways
Glycolysis via Dihydroxyacetone phosphate

## Proteins
Phosphatidate cytidylyltransferase 2 (CDS2, O95674); Cardiolipin synthase (CRLS1, Q9UJA2); CDP-diacylglycerol--glycerol-3-phosphate 3-phosphatidyltransferase, mitochondrial (PGS1, Q32NB8); Glycerol-3-phosphate acyltransferase 1, mitochondrial (GPAM, Q9HCL2); Glycerol-3-phosphate dehydrogenase [NAD(+)], cytoplasmic (GPD1, P21695); Phosphatidylglycerophosphatase and protein-tyrosine phosphatase 1 (PTPMT1, Q8WUK0); 1-acyl-sn-glycerol-3-phosphate acyltransferase epsilon (AGPAT5, Q9NUQ2)

## Metabolites
Anteisotridecanoyl-CoA; CDP-DG(a-13:0/i-22:0); CDP-DG(i-22:0/i-13:0); CL(a-13:0/i-22:0/i-22:0/i-13:0); Coenzyme A; Cytidine monophosphate; Cytidine triphosphate; Dihydroxyacetone phosphate; Glycerol 3-phosphate; Hydrogen Ion; Isodocosanoyl-CoA; LPA(a-13:0/0:0); NAD; NADH; PA(a-13:0/i-22:0); PG(a-13:0/i-22:0); PGP(a-13:0/i-22:0); Phosphate; Pyrophosphate; Water

## References
PMID 16678169, PMID 21173190, PMID 22409430, PMID 18238778, PMID 16460752, PMID 24549054, PMID 7772607, PMID 14702039, PMID 17974005